Cardiolipin Biosynthesis CL(i-12:0/i-18:0/i-17:0/i-20:0) (SMP0053213, PW054121)

Organism: Homo sapiens
Category: Disease

Summary:
Cardiolipin (CL) is an important component of the inner mitochondrial membrane where it constitutes about 20% of the total lipid composition. It is essential for the optimal function of numerous enzymes that are involved in mitochondrial energy metabolism. (Wikipedia) Cardiolipin biosynthesis occurs mainly in the mitochondria, but there also exists an alternative synthesis route for CDP-diacylglycerol that takes place in the endoplasmic reticulum. This second route may supplement this pathway. All membrane-localized enzymes are coloured dark green in the image. First, dihydroxyacetone phosphate (or glycerone phosphate) from glycolysis is used by the cytosolic enzyme glycerol-3-phosphate dehydrogenase [NAD(+)] to synthesize sn-glycerol 3-phosphate. Second, the mitochondrial outer membrane enzyme glycerol-3-phosphate acyltransferase esterifies an acyl-group to the sn-1 position of sn-glycerol 3-phosphate to form 1-acyl-sn-glycerol 3-phosphate (lysophosphatidic acid or LPA). Third, the enzyme 1-acyl-sn-glycerol-3-phosphate acyltransferase converts LPA into phosphatidic acid (PA or 1,2-diacyl-sn-glycerol 3-phosphate) by esterifying an acyl-group to the sn-2 position of the glycerol backbone. PA is then transferred to the inner mitochondrial membrane to continue cardiolipin synthesis. Fourth, magnesium-dependent phosphatidate cytidylyltransferase catalyzes the conversion of PA into CDP-diacylglycerol. Fifth, CDP-diacylglycerol--glycerol-3-phosphate 3-phosphatidyltransferase synthesizes phosphatidylglycerophosphate (PGP). Sixth, phosphatidylglycerophosphatase and protein-tyrosine phosphatase dephosphorylates PGP to form phosphatidylglycerol (PG). Last, cardiolipin synthase catalyzes the synthesis of cardiolipin by transferring a phosphatidyl group from a second CDP-diacylglycerol to PG. It requires a divalent metal cation cofactor. Newly synthesized cardiolipins undergo remodeling, a process carried out by the enzyme tafazzin. A mutated tafazzin gene disrupts this post-synthetic remodeling and causes Barth syndrome (BTHS), an X-linked human disease (PMID: 16973164). BTHS patients seem to lack acyl specificity and consequently, many potential cardiolipin species can exist (PMID: 16226238).

Reactions and transport:
1. NADH + Dihydroxyacetone phosphate + Hydrogen Ion => NAD + Glycerol 3-phosphate; enzyme: Glycerol-3-phosphate dehydrogenase [NAD(+)], cytoplasmic (GPD1)
2. Isododecanoyl-CoA + Glycerol 3-phosphate => Coenzyme A + LPA(i-12:0/0:0); enzyme: Glycerol-3-phosphate acyltransferase 1, mitochondrial (GPAM)
3. LPA(i-12:0/0:0) + Isooctadecanoyl-CoA => Coenzyme A + PA(i-12:0/i-18:0); enzyme: 1-acyl-sn-glycerol-3-phosphate acyltransferase epsilon (AGPAT5)
4. Cytidine triphosphate + PA(i-12:0/i-18:0) => CDP-DG(i-12:0/i-18:0) + Pyrophosphate; enzyme: Phosphatidate cytidylyltransferase 2 (CDS2); EC 2.7.7.41
5. CDP-DG(i-12:0/i-18:0) + Glycerol 3-phosphate => Cytidine monophosphate + PGP(i-12:0/i-18:0); enzyme: CDP-diacylglycerol--glycerol-3-phosphate 3-phosphatidyltransferase, mitochondrial (PGS1); EC 2.7.8.5
6. Water + PGP(i-12:0/i-18:0) => PG(i-12:0/i-18:0) + Phosphate; enzyme: Phosphatidylglycerophosphatase and protein-tyrosine phosphatase 1 (PTPMT1)
7. CDP-DG(i-17:0/i-20:0) + PG(i-12:0/i-18:0) => CL(i-12:0/i-18:0/i-17:0/i-20:0) + Cytidine monophosphate; enzyme: Cardiolipin synthase (CRLS1)

Linked pathways:
Glycolysis via Dihydroxyacetone phosphate

Proteins:
Phosphatidate cytidylyltransferase 2 (CDS2, O95674); Cardiolipin synthase (CRLS1, Q9UJA2); CDP-diacylglycerol--glycerol-3-phosphate 3-phosphatidyltransferase, mitochondrial (PGS1, Q32NB8); Glycerol-3-phosphate acyltransferase 1, mitochondrial (GPAM, Q9HCL2); Glycerol-3-phosphate dehydrogenase [NAD(+)], cytoplasmic (GPD1, P21695); Phosphatidylglycerophosphatase and protein-tyrosine phosphatase 1 (PTPMT1, Q8WUK0); 1-acyl-sn-glycerol-3-phosphate acyltransferase epsilon (AGPAT5, Q9NUQ2)

Metabolites:
CDP-DG(i-12:0/i-18:0); CDP-DG(i-17:0/i-20:0); CL(i-12:0/i-18:0/i-17:0/i-20:0); Coenzyme A; Cytidine monophosphate; Cytidine triphosphate; Dihydroxyacetone phosphate; Glycerol 3-phosphate; Hydrogen Ion; Isododecanoyl-CoA; Isooctadecanoyl-CoA; LPA(i-12:0/0:0); NAD; NADH; PA(i-12:0/i-18:0); PG(i-12:0/i-18:0); PGP(i-12:0/i-18:0); Phosphate; Pyrophosphate; Water

References:
PMID 16678169, PMID 21173190, PMID 22409430, PMID 18238778, PMID 16460752, PMID 24549054, PMID 7772607, PMID 14702039, PMID 17974005